One subsystem of 2585117.3 (emmamglass/ProbioticsAndWomensHealth), a genome-scale metabolic model of Alistipes onderdonkii subsp. vulgaris: 4 reactions and 5 genes.
The model file names no subsystems; reactions are grouped by the subsystem or pathway that their identifiers have in BiGG, VMH, KEGG or MetaCyc, so a group may be only a fragment of its pathway.
The model names genes by KEGG entries, such as pstg:E8M01_18255. These are probably homologs, not this organism's own genes.

1. vanillin:NAD oxidoreductase, EC 1.2.1.67
   Vanillin + H2O + NAD ⇌ Vanillate + NADH + 2 H+  (cytosol)
   Genes: pstg:E8M01_18255

2. 4-Hydroxybenzoate Carboxy-Lyase (Phenol-Forming), EC 4.1.1.61
   4-Hydroxybenzoate + H+ → Phenol + CO2  (cytosol)
   Genes: aok:A3BBH6_09940

3. Acylamide aminohydrolase, EC 3.5.1.4
   Benzamide + H2O → Benzoate + NH3  (cytosol)
   Genes: vei:Veis_0353 or lagg:B0E33_10030

4. 4-Nitrophenylphosphatase, EC 3.1.3.1, 3.1.3.2, 3.1.3.41
   4-Nitrophenyl phosphate + H2O ⇌ PNP + Phosphate  (cytosol)
   Genes: acou:A5CBH24_13890

Genes: pstg:E8M01_18255, aok:A3BBH6_09940, vei:Veis_0353, lagg:B0E33_10030, acou:A5CBH24_13890

Subsystem: Aminobenzoate degradation